Fatty acid metabolism - Halobacterium noricense
KEGG pathway hno01212
Organism: Halobacterium noricense (Prokaryotes > Archaea > Methanobacteriota > Halobacterium)
Genes are placed on KEGG's reference pathway by orthology. The organism may not use every step.
Class: Pathway map

[Reactions]
* Acetoacetyl-[acp] => (3R)-3-Hydroxybutanoyl-[acyl-carrier protein]. (3R)-3-Hydroxybutanoyl-[acyl-carrier protein] + NADP+ <=> Acetoacetyl-[acp] + NADPH + H+ (R04533, EC 1.1.1.100). Catalysed by 3-oxoacyl-[acyl-carrier protein] reductase: LT974_07960, LT974_08135, LT974_08450, LT974_08905.
* 3-Oxohexanoyl-[acp] => (3R)-3-Hydroxyhexanoyl-[acyl-carrier protein]. (3R)-3-Hydroxyhexanoyl-[acyl-carrier protein] + NADP+ <=> 3-Oxohexanoyl-[acp] + NADPH + H+ (R04953, EC 1.1.1.100). Catalysed by 3-oxoacyl-[acyl-carrier protein] reductase: LT974_07960, LT974_08135, LT974_08450, LT974_08905.
* 3-Oxooctanoyl-[acp] => (3R)-3-Hydroxyoctanoyl-[acyl-carrier protein]. (3R)-3-Hydroxyoctanoyl-[acyl-carrier protein] + NADP+ <=> 3-Oxooctanoyl-[acp] + NADPH + H+ (R04536, EC 1.1.1.100). Catalysed by 3-oxoacyl-[acyl-carrier protein] reductase: LT974_07960, LT974_08135, LT974_08450, LT974_08905.
* 3-Oxodecanoyl-[acp] => (3R)-3-Hydroxydecanoyl-[acyl-carrier protein]. (3R)-3-Hydroxydecanoyl-[acyl-carrier protein] + NADP+ <=> 3-Oxodecanoyl-[acp] + NADPH (R04534, EC 1.1.1.100). Catalysed by 3-oxoacyl-[acyl-carrier protein] reductase: LT974_07960, LT974_08135, LT974_08450, LT974_08905.
* 3-Oxododecanoyl-[acp] => (3R)-3-Hydroxydodecanoyl-[acyl-carrier protein]. (3R)-3-Hydroxydodecanoyl-[acyl-carrier protein] + NADP+ <=> 3-Oxododecanoyl-[acp] + NADPH + H+ (R04964, EC 1.1.1.100). Catalysed by 3-oxoacyl-[acyl-carrier protein] reductase: LT974_07960, LT974_08135, LT974_08450, LT974_08905.
* 3-Oxotetradecanoyl-[acp] => (3R)-3-Hydroxytetradecanoyl-[acyl-carrier protein]. (3R)-3-Hydroxytetradecanoyl-[acyl-carrier protein] + NADP+ <=> 3-Oxotetradecanoyl-[acp] + NADPH + H+ (R04566, EC 1.1.1.100). Catalysed by 3-oxoacyl-[acyl-carrier protein] reductase: LT974_07960, LT974_08135, LT974_08450, LT974_08905.
* 3-Oxohexadecanoyl-[acp] => (3R)-3-Hydroxypalmitoyl-[acyl-carrier protein]. (3R)-3-Hydroxypalmitoyl-[acyl-carrier protein] + NADP+ <=> 3-Oxohexadecanoyl-[acp] + NADPH + H+ (R04543, EC 1.1.1.100). Catalysed by 3-oxoacyl-[acyl-carrier protein] reductase: LT974_07960, LT974_08135, LT974_08450, LT974_08905.
* 3-Oxopalmitoyl-CoA <=> Tetradecanoyl-CoA + Acetyl-CoA. Tetradecanoyl-CoA + Acetyl-CoA <=> CoA + 3-Oxopalmitoyl-CoA (R03991, EC 2.3.1.16). Catalysed by acetyl-CoA acyltransferase: LT974_13590.
* 3-Oxotetradecanoyl-CoA <=> Lauroyl-CoA + Acetyl-CoA. Lauroyl-CoA + Acetyl-CoA <=> CoA + 3-Oxotetradecanoyl-CoA (R03858, EC 2.3.1.16). Catalysed by acetyl-CoA acyltransferase: LT974_13590.
* 3-Oxododecanoyl-CoA <=> Decanoyl-CoA + Acetyl-CoA. Decanoyl-CoA + Acetyl-CoA <=> CoA + 3-Oxododecanoyl-CoA (R04742, EC 2.3.1.16). Catalysed by acetyl-CoA acyltransferase: LT974_13590.
* 3-Oxodecanoyl-CoA <=> Octanoyl-CoA + Acetyl-CoA. Octanoyl-CoA + Acetyl-CoA <=> CoA + 3-Oxodecanoyl-CoA (R03778, EC 2.3.1.16). Catalysed by acetyl-CoA acyltransferase: LT974_13590.
* 3-Oxooctanoyl-CoA <=> Hexanoyl-CoA + Acetyl-CoA. Hexanoyl-CoA + Acetyl-CoA <=> CoA + 3-Oxooctanoyl-CoA (R04747, EC 2.3.1.16). Catalysed by acetyl-CoA acyltransferase: LT974_13590.
* 3-Oxohexanoyl-CoA <=> Butanoyl-CoA + Acetyl-CoA. Acetyl-CoA + Butanoyl-CoA <=> CoA + 3-Oxohexanoyl-CoA (R01177, EC 2.3.1.16, 2.3.1.9). Catalysed by acetyl-CoA C-acetyltransferase: LT974_03140, LT974_05405, LT974_08780; acetyl-CoA acyltransferase: LT974_13590.
* Acetoacetyl-CoA <=> Acetyl-CoA. 2 Acetyl-CoA <=> CoA + Acetoacetyl-CoA (R00238, EC 2.3.1.16, 2.3.1.9). Catalysed by acetyl-CoA C-acetyltransferase: LT974_03140, LT974_05405, LT974_08780; acetyl-CoA acyltransferase: LT974_13590.
* Acetyl-CoA => Malonyl-CoA. ATP + Acetyl-CoA + HCO3- <=> ADP + Orthophosphate + Malonyl-CoA (R00742, EC 6.4.1.2). Catalysed by acetyl-CoA/propionyl-CoA/long-chain acyl-CoA carboxylase, biotin carboxylase, biotin carboxyl carrier protein: LT974_11155.
* Hexadecanoic acid => Palmitoyl-CoA. ATP + Hexadecanoic acid + CoA <=> AMP + Palmitoyl-CoA + Diphosphate (R01280, EC 6.2.1.3). Catalysed by long-chain-fatty-acid---CoA ligase: LT974_07555, LT974_13610.
* 3-Oxostearoyl-[acp] => (3R)-3-Hydroxyoctadecanoyl-[acyl-carrier protein]. 3-Oxostearoyl-[acp] + NADPH + H+ <=> (3R)-3-Hydroxyoctadecanoyl-[acyl-carrier protein] + NADP+ (R07763, EC 1.1.1.100). Catalysed by 3-oxoacyl-[acyl-carrier protein] reductase: LT974_07960, LT974_08135, LT974_08450, LT974_08905.

[Modules complete in this genome]
* beta-Oxidation, acyl-CoA synthesis (M00086)
